Terpenoid backbone biosynthesis in Lachnospiraceae bacterium AD3010
Subsystem of 1410621.0 (lanl/friendlyNets), a genome-scale metabolic model of Lachnospiraceae bacterium AD3010. It holds 12 reactions and 8 genes.
The model file names no subsystems; reactions are grouped by the subsystem or pathway that their identifiers have in BiGG, VMH, KEGG or MetaCyc, so a group may be only a fragment of its pathway.

1. 1-Deoxy-D-xylulose-5-phosphate isomeroreductase (rxn03958_c0), EC 1.1.1.267
   2-C-methyl-D-erythritol4-phosphate + NADP <=> 1-deoxy-D-xylulose5-phosphate + NADPH + H+  (cytosol)
   Genes: MCX4269401.1

2. CTP: 2-C-Methyl-D-erythritol 4-phosphate cytidylyltransferase (rxn03907_c0), EC 2.7.7.60
   CTP + 2-C-methyl-D-erythritol4-phosphate => PPi + 4--cytidine5-diphospho-2-C-methyl-D-erythritol  (cytosol)
   Genes: MCX4270393.1

3. ATP:4-(Cytidine 5'-diphospho)-2-C-methyl-D-erythritol 2-phosphotransferase (rxn03908_c0), EC 2.7.1.148
   4--cytidine5-diphospho-2-C-methyl-D-erythritol + ATP => ADP + H+ + 2-phospho-4--cytidine5-diphospho-2-C-methyl-D-erythritol  (cytosol)
   Genes: MCX4270255.1

4. 2-Phospho-4-(cytidine 5'-diphospho)-2-C-methyl-D-erythritol CMP-lyase (cyclizing) (rxn03910_c0), EC 4.6.1.12
   2-phospho-4--cytidine5-diphospho-2-C-methyl-D-erythritol <=> 2-C-methyl-D-erythritol2-4-cyclodiphosphate + CMP  (cytosol)
   Genes: MCX4267115.1

5. (E)-4-hydroxy-3-methylbut-2-en-1-yl-diphosphate:oxidized ferredoxinoxidoreductase (hydrating) (rxn14070_c0), EC 1.17.7.1
   2 H+ + 2-C-methyl-D-erythritol2-4-cyclodiphosphate + 2 Reducedferredoxin => H2O + 1-Hydroxy-2-methyl-2-butenyl 4-diphosphate + 2 Oxidizedferredoxin  (cytosol)

6. 1-hydroxy-2-methyl-2-(E)-butenyl 4-diphosphate reductase (dmpp) (rxn08352_c0), EC 1.17.1.2
   1-Hydroxy-2-methyl-2-butenyl 4-diphosphate + NADH + H+ => H2O + NAD + DMAPP  (cytosol)
   Genes: MCX4269281.1

7. Isopentenyl-diphosphate delta3-delta2-isomerase (rxn00830_c0), EC 5.3.3.2
   Isopentenyldiphosphate <=> DMAPP  (cytosol)
   Genes: MCX4267432.1

8. Dimethylallyl-diphosphate:isopentenyl-diphosphate (rxn01213_c0), EC 2.5.1.1
   Isopentenyldiphosphate + DMAPP => PPi + H+ + Geranyldiphosphate  (cytosol)

9. Geranyl-diphosphate:isopentenyl-diphosphate geranyltrans-transferase (rxn01466_c0), EC 2.5.1.10
   Geranyldiphosphate + Isopentenyldiphosphate => PPi + H+ + Farnesyldiphosphate  (cytosol)
   Genes: MCX4269190.1

10. (2E,6E)-farnesyl-diphosphate:isopentenyl-diphosphate farnesyltranstransferase (adding 4 isopentenyl units) (rxn16108_c0), EC 2.5.1.30
   4 Isopentenyldiphosphate + Farnesyldiphosphate => 4 PPi + 4 H+ + all-trans-Heptaprenyl diphosphate  (cytosol)
   Genes: MCX4268059.1

11. isopentenyl-diphosphate:NAD(P)+ oxidoreductase (rxn04113_c0), EC 1.17.1.2
   NADPH + H+ + 1-Hydroxy-2-methyl-2-butenyl 4-diphosphate => H2O + NADP + Isopentenyldiphosphate  (cytosol)
   Genes: MCX4269281.1

12. (2E,6E)-farnesyl-diphosphate:isopentenyl-diphosphate cistransferase (adding 8 isopentenyl units) (rxn04308_c0), EC 2.5.1.31
   7 Isopentenyldiphosphate + trans,trans,cis-Geranylgeranyl diphosphate => 7 PPi + 7 H+ + Bactoprenyl diphosphate  (cytosol)

Genes: MCX4269401.1, MCX4267432.1, MCX4267115.1, MCX4270255.1, MCX4269281.1, MCX4270393.1, MCX4269190.1, MCX4268059.1